Path2Models BMID000000140248: One carbon pool by folate
Organism: Streptomyces coelicolor (strain ATCC BAA-471 / A3(2) / M145)
23 reactions and 24 genes.
The model assigns no subsystems; reactions are grouped by the KEGG pathway of their KEGG reaction, so a group may be only a fragment of its pathway. Arrows are two-way because the pipeline did not curate directions.

1. 5,10-methylenetetrahydrofolate,NADPH:dUMP C-methyltransferase (MNXR16754_i), EC 2.1.1.148
   H(+) + (6R)-5,10-methylenetetrahydrofolate + dUMP + NADPH ⇌ dTMP + NADP(+) + (6S)-5,6,7,8-tetrahydrofolate  (intracellular)
   Genes: SCO5743

2. 5,10-Methylenetetrahydrofolate:dUMP C-methyltransferase (MNXR5095_i), EC 2.1.1.45
   (6R)-5,10-methylenetetrahydrofolate + dUMP ⇌ dTMP + dihydrofolate(2-)  (intracellular)
   Genes: MetaCyc_SCO5743_MONOMER

3. 5,6,7,8-tetrahydrofolate:NADP+ oxidoreductase (MNXR1561_i), EC 1.5.1.3
   H(+) + dihydrofolate(2-) + NADPH ⇌ NADP(+) + (6S)-5,6,7,8-tetrahydrofolate  (intracellular)

4. 5-methyltetrahydrofolate:NADP+ oxidoreductase (MNXR3645_i), EC 1.5.1.20, 1.7.99.5
   H(+) + (6R)-5,10-methylenetetrahydrofolate + NADPH ⇌ 5-methyltetrahydrofolate(2-) + NADP(+)  (intracellular)
   Genes: SCO2103

5. 5-Methyltetrahydrofolate:L-homocysteine S-methyltransferase (MNXR3495_i), EC 2.1.1.13, 2.1.1.14
   L-methionine zwitterion + (6S)-5,6,7,8-tetrahydrofolate ⇌ homocysteine zwitterion + 5-methyltetrahydrofolate(2-)  (intracellular)
   Genes: SCO1657 or SCO0985 or SCO6137 or MetaCyc_SCO1657_MONOMER

6. 5-methyltetrahydrofolate:NAD+ oxidoreductase (MNXR3644_i), EC 1.5.1.20
   H(+) + NADH(2-) + (6R)-5,10-methylenetetrahydrofolate ⇌ 5-methyltetrahydrofolate(2-) + NAD(+)  (intracellular)
   Genes: SCO2103 or MetaCyc_SCO2103_MONOMER

7. 5-methyltetrahydrofolate:ferredoxin oxidoreductase (MNXR8683_i), EC 1.5.7.1
   2 H(+) + 2 reduced ferredoxin + (6R)-5,10-methylenetetrahydrofolate ⇌ 2 oxidized ferredoxin + 5-methyltetrahydrofolate(2-)  (intracellular)
   Genes: SCO2103

8. Trimethylsulfonium:tetrahydrofolate N-methyltransferase (MNXR15078_i), EC 2.1.1.19
   H(+) + 5-methyltetrahydrofolate(2-) + dimethyl sulfide ⇌ trimethylsulfonium + (6S)-5,6,7,8-tetrahydrofolate  (intracellular)

9. 10-Formyltetrahydrofolate:5'-phosphoribosylglycinamide formyltransferase (MNXR2551_i), EC 2.1.2.2
   H(+) + N(2)-formyl-N(1)-(5-phospho-D-ribosyl)glycinamide(2-) + (6S)-5,6,7,8-tetrahydrofolate ⇌ 10-formyltetrahydrofolate(2-) + N(1)-(5-phospho-D-ribosyl)glycinamide(1-)  (intracellular)
   Genes: SCO4813 or SCO4814 or MetaCyc_SCO4813_MONOMER

10. 10-Formyltetrahydrofolate:5'-phosphoribosyl-5-amino-4-imidazolecarboxamide formyltransferase (MNXR588_i), EC 2.1.2.3
   10-formyltetrahydrofolate(2-) + 5-amino-1-(5-phospho-D-ribosyl)imidazole-4-carboxamide(2-) ⇌ 5-formamido-1-(5-phospho-D-ribosyl)imidazole-4-carboxamide(2-) + (6S)-5,6,7,8-tetrahydrofolate  (intracellular)
   Genes: SCO4814 or SCO4813 or MetaCyc_SCO4814_MONOMER

11. 5,10-Methylenetetrahydrofolate:glycine hydroxymethyltransferase (MNXR2619_i), EC 2.1.2.1
   (6R)-5,10-methylenetetrahydrofolate + H2O + glycine ⇌ L-serine + (6S)-5,6,7,8-tetrahydrofolate  (intracellular)
   Genes: SCO4837 or SCO5364 or SCO5470 or SCO5472 or MetaCyc_SCO5364_MONOMER or MetaCyc_SCO4837_MONOMER or MetaCyc_SCO5470_MONOMER

12. S-aminomethyldihydrolipoylprotein:(6S)-tetrahydrofolate aminomethyltransferase (ammonia-forming) (MNXR55550_i), EC 2.1.2.10
   NH4(+) + dihydrolipoylprotein + (6R)-5,10-methylenetetrahydrofolate ⇌ (6S)-5,6,7,8-tetrahydrofolate + S(8)-aminomethyldihydrolipoylprotein  (intracellular)
   Genes: SCO5472 or SCO4837 or SCO5364 or SCO5470

13. 10-Formyltetrahydrofolate amidohydrolase (MNXR2317_i), EC 3.5.1.10
   H2O + 10-formyltetrahydrofolate(2-) ⇌ H(+) + formate + (6S)-5,6,7,8-tetrahydrofolate  (intracellular)
   Genes: SCO4403 or MetaCyc_SCO4403_MONOMER

14. Formate:tetrahydrofolate ligase (ADP-forming) (MNXR2319_i), EC 3.5.4.9, 6.3.4.3
   ATP + formate + (6S)-5,6,7,8-tetrahydrofolate ⇌ 10-formyltetrahydrofolate(2-) + ADP + phosphate  (intracellular)
   Genes: SCO4813 or SCO4814 or MetaCyc_SCO4824_MONOMER

15. 5,10-Methenyltetrahydrofolate 5-hydrolase (decyclizing) (MNXR3641_i), EC 3.5.4.9, 6.3.4.3
   H2O + (6R)-5,10-methenyltetrahydrofolate ⇌ H(+) + 10-formyltetrahydrofolate(2-)  (intracellular)
   Genes: SCO4824 or MetaCyc_SCO4824_MONOMER

16. 10-Formyltetrahydrofolate:L-methionyl-tRNA N-formyltransferase (MNXR55425_i), EC 2.1.2.9
   (6S)-5,6,7,8-tetrahydrofolate + N-formylmethionyl-tRNA(fMet) ⇌ 10-formyltetrahydrofolate(2-) + Met-tRNA(Met)  (intracellular)
   Genes: SCO1473

17. R04326 (MNXR15637_i), EC 2.1.2.2
   H2O + N(1)-(5-phospho-D-ribosyl)glycinamide(1-) + (6R)-5,10-methenyltetrahydrofolate ⇌ 2 H(+) + N(2)-formyl-N(1)-(5-phospho-D-ribosyl)glycinamide(2-) + (6S)-5,6,7,8-tetrahydrofolate  (intracellular)
   Genes: SCO4813

18. 5,10-Methylenetetrahydrofolate:D-alanine 2-hydroxymethyltransferase (MNXR14750_i), EC 2.1.2.7
   D-alanine zwitterion + (6R)-5,10-methylenetetrahydrofolate + H2O ⇌ 2-methylserine zwitterion + (6S)-5,6,7,8-tetrahydrofolate  (intracellular)
   Genes: SCO4837 or SCO5364 or SCO5470 or SCO5472

19. 5-Formiminotetrahydrofolate:glycine N-formiminotransferase (MNXR6198_i), EC 2.1.2.4
   glycine + 5-formimidoyltetrahydrofolate(2-) ⇌ N-formimidoylglycine zwitterion + (6S)-5,6,7,8-tetrahydrofolate  (intracellular)

20. 5,10-methylenetetrahydrofolate:NAD+ oxidoreductase (MNXR3643_i), EC 1.5.1.15, 1.5.1.5
   (6R)-5,10-methylenetetrahydrofolate + NAD(+) ⇌ NADH(2-) + (6R)-5,10-methenyltetrahydrofolate  (intracellular)
   Genes: SCO4824 or MetaCyc_SCO4824_MONOMER

21. 5,10-methylenetetrahydrofolate:NADP+ oxidoreductase (MNXR3642_i), EC 1.5.1.5
   (6R)-5,10-methylenetetrahydrofolate + NADP(+) ⇌ (6R)-5,10-methenyltetrahydrofolate + NADPH  (intracellular)
   Genes: SCO4824 or MetaCyc_SCO4824_MONOMER

22. S-Aminomethyldihydrolipoylprotein:(6S)-tetrahydrofolate aminomethyltransferase (ammonia-forming) (MNXR55428_i), EC 2.1.2.10
   H2O + (6R)-5,10-methenyltetrahydrofolate ⇌ H(+) + 5-Formyltetrahydrofolate  (intracellular)
   Genes: SCO5472

23. 5-Formiminotetrahydrofolate ammonia-lyase (cyclizing) (MNXR2315_i), EC 4.3.1.4
   2 H(+) + 5-formimidoyltetrahydrofolate(2-) ⇌ NH4(+) + (6R)-5,10-methenyltetrahydrofolate  (intracellular)